De Novo Triacylglycerol Biosynthesis TG(14:0/18:3(6Z,9Z,12Z)/24:0) (SMP0088158, PW089177)

Organism: Rattus norvegicus
Category: Metabolic

Summary:
A triglyceride (TG, triacylglycerol, TAG, or triacylglyceride) is an ester derived from glycerol and three fatty acids. Triglycerides are the main constituents of body fat in humans and other animals, as well as vegetable fat. They are also present in the blood to enable the bidirectional transference of adipose fat and blood glucose from the liver, and are a major component of human skin oils (Wikipedia). De novo biosynthesis of triglycerides is also known as the phosphatidic acid pathway, and it is mainly associated with the liver and adipose tissue. All membrane-localized enzymes are coloured dark green in the image. First, dihydroxyacetone phosphate (or glycerone phosphate) from glycolysis is used by the cytosolic enzyme glycerol-3-phosphate dehydrogenase [NAD(+)] to synthesize sn-glycerol 3-phosphate. Second, the mitochondrial outer membrane enzyme glycerol-3-phosphate acyltransferase esterifies an acyl-group to the sn-1 position of sn-glycerol 3-phosphate to form 1-acyl-sn-glycerol 3-phosphate (lysophosphatidic acid or LPA). The next three steps are localized to the endoplasmic reticulum membrane. The enzyme 1-acyl-sn-glycerol-3-phosphate acyltransferase converts LPA into phosphatidic acid (1,2-diacyl-sn-glycerol 3-phosphate) by esterifying an acyl-group to the sn-2 position of the glycerol backbone. Next, magnesium-dependent phosphatidate phosphatase catalyzes the conversion of phosphatidic acid into diacylglycerol. Last, the enzyme diacylglycerol O-acyltransferase synthesizes triacylglycerol from diacylglycerol and a fatty acyl-CoA.

Reactions:
1. NADH + Dihydroxyacetone phosphate + Hydrogen Ion => NAD + Glycerol 3-phosphate; enzyme: Glycerol-3-phosphate dehydrogenase [NAD(+)], cytoplasmic (Gpd1l)
2. Tetradecanoyl-CoA + Glycerol 3-phosphate => Coenzyme A + LPA(14:0/0:0); enzyme: Glycerol-3-phosphate acyltransferase 2, mitochondrial (Gpat2)
3. Transport: LPA(14:0/0:0) [Mitochondrial Outer Membrane] => LPA(14:0/0:0) [Endoplasmic Reticulum Membrane]
4. LPA(14:0/0:0) + gamma-Linolenoyl-CoA => Coenzyme A + PA(14:0/18:3(6Z,9Z,12Z)); enzyme: 1-acylglycerol-3-phosphate O-acyltransferase 1
5. Water + PA(14:0/18:3(6Z,9Z,12Z)) => DG(14:0/18:3(6Z,9Z,12Z)/0:0) + Phosphate; enzyme: Lipin 2
6. DG(14:0/18:3(6Z,9Z,12Z)/0:0) + Tetracosanoyl-CoA => TG(14:0/18:3(6Z,9Z,12Z)/24:0) + Coenzyme A; enzyme: Diacylglycerol O-acyltransferase (Dgat1)

Linked pathways:
Glycolysis via Dihydroxyacetone phosphate

Proteins:
Glycerol-3-phosphate dehydrogenase [NAD(+)] (Gpd1l, D3ZAP9); Glycerol-3-phosphate acyltransferase 2, mitochondrial (Gpat2, D3ZI76); 1-acylglycerol-3-phosphate O-acyltransferase 1; Lipin 2; Diacylglycerol O-acyltransferase 1 (Dgat1, Q9ERM3)

Metabolites:
Coenzyme A; DG(14:0/18:3(6Z,9Z,12Z)/0:0); Dihydroxyacetone phosphate; Glycerol 3-phosphate; Hydrogen Ion; LPA(14:0/0:0); NAD; NADH; PA(14:0/18:3(6Z,9Z,12Z)); Phosphate; TG(14:0/18:3(6Z,9Z,12Z)/24:0); Tetracosanoyl-CoA; Tetradecanoyl-CoA; Water; gamma-Linolenoyl-CoA